AGORA2 Bacillus cereus m1550: Vitamin A metabolism
Organism: Bacillus cereus m1550
4 reactions and 11 genes.

reaction | equation | compartment | EC | gene rule | PMID
Retinol Dehydrogenase (All-Trans) | NAD+ + All-trans-Retinol ⇌ H+ + NADH + All-trans-Retinal | cytosol | 1.1.1.1, 1.1.1.105 | BCERE0011_RS10500 or WP_000645269.1 or WP_000644506.1 or WP_001158672.1 or WP_000901743.1 or BCERE0011_RS20770 or BCERE0011_RS26865 or WP_000438851.1 | -
Retinol Isomerase (11-Cis) | All-trans-Retinol ⇌ 11-cis-retinol | cytosol | 5.2.1.7 | WP_001231038.1 | -
Long-Chain-Alcohol O-Fatty-Acyltransferase | Palmitoyl-CoA (n-C16:0CoA) + 11-cis-retinol ⇌ 11-Cis-Retinyl-Palmitate + CoA | cytosol | 2.3.1.75, 2.3.1.76, 2.3.1.135 | BCERE0011_RS25915 or WP_000067218.1 | -
Acyl-CoA:retinol O-acyltransferase | Acyl coenzyme A + All-trans-Retinol ⇌ Retinyl Ester + CoA + H+ | cytosol | - | WP_000067218.1 or BCERE0011_RS25915 | -

Genes: BCERE0011_RS25915, WP_000067218.1, BCERE0011_RS10500, WP_000645269.1, WP_000644506.1, WP_001158672.1, WP_000901743.1, BCERE0011_RS20770, BCERE0011_RS26865, WP_000438851.1, WP_001231038.1